A KEGG organism pathway
Organism: Pseudomonas protegens CHA0 (Prokaryotes > Bacteria > other Gammaproteobacteria > Pseudomonas)
The steps and any description are KEGG's general ones. This genome's genes are matched to them by orthology.

Reactions
* alpha-Aminopropiononitrile => Alanine. alpha-Aminopropiononitrile + 2 H2O <=> Alanine + Ammonia (R03542, EC 3.5.5.1). Catalysed by nitrilase: nitA (PFLCHA0_c29550), PFLCHA0_c34900.
* gamma-Amino-gamma-cyanobutanoate => Glutamate. gamma-Amino-gamma-cyanobutanoate + 2 H2O <=> Glutamate + Ammonia (R01887, EC 3.5.5.1). Catalysed by nitrilase: nitA, PFLCHA0_c34900.
* L-Asparagine => L-Aspartate. L-Asparagine + H2O <=> L-Aspartate + Ammonia (R00485, EC 3.5.1.1). Catalysed by L-asparaginase: ansA (PFLCHA0_c61010).
* 3-Cyano-L-alanine => gamma-Glutamyl-beta-cyanoalanine. 3-Cyano-L-alanine + L-Glutamate <=> gamma-Glutamyl-beta-cyanoalanine + H2O (R03970, EC 2.3.2.2). Catalysed by gamma-glutamyltranspeptidase / glutathione hydrolase: ggt1 (PFLCHA0_c07820), ggt2 (PFLCHA0_c51550).
* 3-Aminopropiononitrile => gamma-Glutamyl-beta-aminopropiononitrile. 3-Aminopropiononitrile + L-Glutamate <=> gamma-Glutamyl-beta-aminopropiononitrile + H2O (R03971, EC 2.3.2.2). Catalysed by gamma-glutamyltranspeptidase / glutathione hydrolase: ggt1, ggt2.
* Dhurrin => (S)-4-Hydroxymandelonitrile. Dhurrin + H2O <=> (S)-4-Hydroxymandelonitrile + beta-D-Glucose (R10035, EC 3.2.1.21). Catalysed by beta-glucosidase: bglX (PFLCHA0_c13880).
* Glycine <=> L-Serine. 5,10-Methylenetetrahydrofolate + Glycine + H2O <=> Tetrahydrofolate + L-Serine (R00945, EC 2.1.2.1). Catalysed by glycine hydroxymethyltransferase: glyA1 (PFLCHA0_c50030), glyA2 (PFLCHA0_c53190), glyA3 (PFLCHA0_c56820).
* Glycine => Hydrogen cyanide. Glycine + 2 Acceptor <=> Hydrogen cyanide + CO2 + 2 Reduced acceptor (R05704, EC 1.4.99.5). Catalysed by hydrogen cyanide synthase HcnA: hcnA (PFLCHA0_c26420); hydrogen cyanide synthase HcnB: ooxA (PFLCHA0_c26430); hydrogen cyanide synthase HcnC: PFLCHA0_c26440.
* Prunasin => Mandelonitrile. Prunasin + H2O <=> Mandelonitrile + D-Glucose (R02558, EC 3.2.1.21). Catalysed by beta-glucosidase: bglX.
* Amygdalin => Prunasin. Prunasin + D-Glucose <=> Amygdalin + H2O (R02985, EC 3.2.1.21). Catalysed by beta-glucosidase: bglX.
* Lotaustralin => (2R)-2-Hydroxy-2-methylbutanenitrile. Lotaustralin + H2O <=> (2R)-2-Hydroxy-2-methylbutanenitrile + beta-D-Glucose (R10039, EC 3.2.1.21). Catalysed by beta-glucosidase: bglX.
* Linamarin => Acetone cyanohydrin. Linamarin + H2O <=> Acetone cyanohydrin + beta-D-Glucose (R10040, EC 3.2.1.21). Catalysed by beta-glucosidase: bglX.

This pathway is Cyanoamino acid metabolism - Pseudomonas protegens CHA0.
KEGG pathway pprc00460
Class: Metabolism > Metabolism of other amino acids
